SRR22360833_bin.26 (ParkinsonLab/Chicken_microbiome): folate transformations I
Organism: an organism or community that the file does not name
4 reactions and 2 genes.
The model file names no subsystems; reactions are grouped by the subsystem or pathway that their identifiers have in BiGG, VMH, KEGG or MetaCyc, so a group may be only a fragment of its pathway.

- NADP + 5-10-Methylenetetrahydrofolate <-> NADPH + 5-10-Methenyltetrahydrofolate in the cytosol. 5,10-methylenetetrahydrofolate:NADP+ oxidoreductase (EC 1.5.1.5), encoded by k141_200954_46482_47180. KEGG R01220; MetaNetX MNXR101749.
- H2O + 5-10-Methenyltetrahydrofolate <-> H+ + 10-Formyltetrahydrofolate in the cytosol. 5,10-Methenyltetrahydrofolate 5-hydrolase(decyclizing) (EC 3.5.4.9), encoded by k141_200954_46482_47180. KEGG R01655; MetaNetX MNXR101748.
- H2O + Glycine + 5-10-Methylenetetrahydrofolate <-> L-Serine + Tetrahydrofolate in the cytosol. 5,10-Methylenetetrahydrofolate:glycine hydroxymethyltransferase (EC 2.1.2.1), encoded by k141_200954_46276_45065. KEGG R00945; MetaNetX MNXR100142.
- L-Serine + H4MPT -> H2O + Glycine + 5,10-Methylenetetrahydromethanopterin in the cytosol. 5,10-methylenetetrahydromethanopterin:glycine hydroxymethyltransferase (EC 2.1.2.1), encoded by k141_200954_46276_45065. Closed in the default model.

Genes: k141_200954_46276_45065, k141_200954_46482_47180